One subsystem of Gemmata_massiliana (AuReMe/HoloInteract), a genome-scale metabolic model of Gemmata massiliana: 6 reactions and 1 gene.

1. type I methionyl aminopeptidase
   an N-terminal-L-methionyl-L-alanyl-[protein] + H2O => an N-terminal L-alanyl-[protein] + L-methionine  (cytosol)
   Genes: SOIL9_RS35260

2. type I methionyl aminopeptidase
   an N-terminal-L-methionyl-L-cysteinyl-[protein] + H2O => an N-terminal L-cysteinyl-[protein] + L-methionine  (cytosol)
   Genes: SOIL9_RS35260

3. type I methionyl aminopeptidase
   an N-terminal-L-methionyl-glycyl-[protein] + H2O => an N-terminal glycyl-[protein] + L-methionine  (cytosol)
   Genes: SOIL9_RS35260

4. type I methionyl aminopeptidase
   an N-terminal-L-methionyl-L-seryl-[protein] + H2O => an N-terminal L-seryl-[protein] + L-methionine  (cytosol)
   Genes: SOIL9_RS35260

5. type I methionyl aminopeptidase
   an N-terminal-L-methionyl-L-threonyl-[protein] + H2O => an N-terminal L-threonyl-[protein] + L-methionine  (cytosol)
   Genes: SOIL9_RS35260

6. type I methionyl aminopeptidase
   an N-terminal-L-methionyl-L-valyl-[protein] + H2O => an N-terminal L-valyl-[protein] + L-methionine  (cytosol)
   Genes: SOIL9_RS35260

Subsystem: Ac/N-end rule pathway